# Carbapenem biosynthesis - Halomonas sp. 1513
KEGG pathway halo00332
Organism: Halomonas sp. 1513 (Prokaryotes > Bacteria > other Gammaproteobacteria > Halomonas)
The steps and any description are KEGG's general ones. This genome's genes are matched to them by orthology.
Class: Metabolism > Biosynthesis of other secondary metabolites

Carbapenems are broad-spectrum beta-lactam antibiotics, which are often considered as the antibiotics of last resort. A naturally occurring carbapenem, thienamycin, was first discovered in Streptomyces cattleya. This diagram shows how a simple carbapenem, carbapenem-3-carboxylate, is synthesized from malonyl-CoA and pyrroline-5-carboxylate. For structurally complex carbapenems, such as thienamycin, olivanic acid, epi-thienamycin and carbapenems of the OA-6129 group, uncertainty remains about the mechanism and timing for the inversion of the C-5 carbapenam bridgehead, the desaturation of the C-2/C-3 bond and the attachment of the C-2 and C-6 side chains.

## Reactions
* L-Glutamate => L-Glutamyl 5-phosphate. ATP + L-Glutamate <=> ADP + L-Glutamyl 5-phosphate (R00239, EC 2.7.2.11). Catalysed by glutamate 5-kinase: BWR19_17370.
* L-Glutamyl 5-phosphate => L-Glutamate 5-semialdehyde. L-Glutamate 5-semialdehyde + Orthophosphate + NADP+ <=> L-Glutamyl 5-phosphate + NADPH + H+ (R03313, EC 1.2.1.41). Catalysed by glutamate-5-semialdehyde dehydrogenase: BWR19_07670.
